rk_A_aegypti (natJimenez/eukaryo_methods): Pentose and glucuronate interconversions
Organism: an organism or community that the file does not name
14 reactions and 86 genes.
The model file names no subsystems; reactions are grouped by the subsystem or pathway that their identifiers have in BiGG, VMH, KEGG or MetaCyc, so a group may be only a fragment of its pathway.

reaction | equation | compartment | EC | gene rule | PMID
UTP:alpha-D-glucose-1-phosphate uridylyltransferase | UTP + D-Glucose 1-phosphate <-> Diphosphate + UDP-glucose | system | 2.7.7.9, 2.7.7.64 | XP_021709649.1 or XP_001651137.1 or XP_021709650.1 | -
UDP-glucose:NAD+ 6-oxidoreductase | H2O + 2 NAD+ + UDP-glucose <-> 2 NADH + 2 H+ + UDP-glucuronate | system | 1.1.1.22 | XP_001661518.1 | -
UDPglucuronate beta-D-glucuronosyltransferase (acceptor-unspecific) | UDP-glucuronate + ROH <-> UDP + beta-D-Glucuronoside | system | 2.4.1.17 | XP_001663166.2 or XP_001663167.2 or XP_021696367.1 or XP_021699050.1 or XP_021699048.1 or XP_001654498.2 or XP_021696236.1 or XP_021696237.1 or XP_001654514.2 or XP_001663165.2 or XP_021702424.1 or XP_021702425.1 or XP_021702426.1 or XP_021702427.1 or XP_021702436.1 or XP_001662128.2 or XP_001659549.2 or XP_001653602.1 or XP_001660379.1 or XP_021696238.1 or XP_021702428.1 or XP_001653600.1 or XP_011493156.1 or XP_021695840.1 or XP_021699049.1 or XP_001663064.2 or XP_021699605.1 or XP_001663065.1 or XP_001650274.2 or XP_021706306.1 or XP_001653288.2 or XP_001662092.2 or XP_001663067.1 or XP_021699606.1 or XP_021711761.1 or XP_001663066.1 or XP_021695218.1 or XP_021699607.1 or XP_001659454.2 or XP_001650422.2 or XP_021699604.1 or XP_001659455.2 or XP_021702706.1 or XP_021702708.1 or XP_001651580.2 | -
xylitol:NADP+ oxidoreductase | NADP+ + Xylitol <-> NADPH + H+ + D-Xylose | system | 1.1.1.21, 1.1.1.307, 1.1.1.431 | XP_001648461.1 or XP_001648463.1 or XP_001648458.1 or XP_001656491.2 or XP_001648454.1 or XP_001648456.1 or XP_001648457.1 or XP_001648460.2 or XP_001650230.1 or XP_001658269.2 | -
D-xylose:NADP+ 1-oxidoreductase | NADP+ + D-Xylose <-> NADPH + H+ + D-Xylonolactone | system | 1.1.1.179 | XP_001660494.2 or XP_001655538.2 or XP_021702293.1 | -
L-gulonate:NADP+ 6-oxidoreductase | NADP+ + L-Gulonate <-> NADPH + H+ + D-Glucuronate | system | 1.1.1.2, 1.1.1.19 | XP_001656491.2 or XP_001650230.1 or XP_001658269.2 | -
ATP:D-ribulose 5-phosphotransferase | ATP + D-Ribulose <-> ADP + D-Ribulose 5-phosphate | system | 2.7.1.16, 2.7.1.47 | XP_001658110.2 | -
L-Arabitol:NAD+ 1-oxidoreductase | NAD+ + L-Arabitol <-> NADH + H+ + L-Arabinose | system | 1.1.1.21, 1.1.1.- | XP_001648461.1 or XP_001648463.1 or XP_001648458.1 or XP_001656491.2 or XP_001648454.1 or XP_001648456.1 or XP_001648457.1 or XP_001648460.2 or XP_001650230.1 or XP_001658269.2 | -
L-Arabitol:NADP+ 1-oxidoreductase | NADP+ + L-Arabitol <-> NADPH + H+ + L-Arabinose | system | 1.1.1.21, 1.1.1.- | XP_001648461.1 or XP_001648463.1 or XP_001648458.1 or XP_001656491.2 or XP_001648454.1 or XP_001648456.1 or XP_001648457.1 or XP_001648460.2 or XP_001650230.1 or XP_001658269.2 | -
xylitol:NAD+ 2-oxidoreductase (D-xylulose-forming) | NAD+ + Xylitol <-> NADH + H+ + D-Xylulose | system | 1.1.1.9, 1.1.1.14 | XP_011493585.1 or XP_021706635.1 or XP_021706636.1 or XP_021706637.1 or XP_021706638.1 or XP_021712085.1 or XP_021712086.1 or XP_021712087.1 or XP_021712088.1 or XP_021712089.1 or XP_021712090.1 or XP_001655106.1 or XP_001655104.1 or XP_001655105.1 | -
ATP:D-xylulose 5-phosphotransferase | ATP + D-Xylulose <-> ADP + D-Xylulose 5-phosphate | system | 2.7.1.17 | XP_001654349.2 | -
Xylitol:NADP+ 4-oxidoreductase (L-xylulose-forming) | NADP+ + Xylitol <-> NADPH + H+ + L-Xylulose | system | 1.1.1.10 | XP_001652982.2 or XP_011493157.1 or XP_001659009.1 or XP_021711304.1 or XP_021701536.1 or XP_001659011.2 or XP_001654269.2 | -
L-Gulonate:NAD+ 3-oxidoreductase | NAD+ + L-Gulonate <-> NADH + H+ + 3-Dehydro-L-gulonate | system | 1.1.1.45 | XP_001658792.2 | -
glycerol:NADP+ oxidoreductase (D/L-glyceraldehyde-forming) | NADPH + H+ + L-Glyceraldehyde <-> NADP+ + Glycerol | system | 1.1.1.372 | XP_001658269.2 | -

Genes: XP_001661518.1, XP_021709649.1, XP_001651137.1, XP_021709650.1, XP_001663166.2, XP_001663167.2, XP_021696367.1, XP_021699050.1, XP_021699048.1, XP_001654498.2, XP_021696236.1, XP_021696237.1, XP_001654514.2, XP_001663165.2, XP_021702424.1, XP_021702425.1, XP_021702426.1, XP_021702427.1, XP_021702436.1, XP_001662128.2, XP_001659549.2, XP_001653602.1, XP_001660379.1, XP_021696238.1, XP_021702428.1, XP_001653600.1, XP_011493156.1, XP_021695840.1, XP_021699049.1, XP_001663064.2, XP_021699605.1, XP_001663065.1, XP_001650274.2, XP_021706306.1, XP_001653288.2, XP_001662092.2, XP_001663067.1, XP_021699606.1, XP_021711761.1, XP_001663066.1, XP_021695218.1, XP_021699607.1, XP_001659454.2, XP_001650422.2, XP_021699604.1, XP_001659455.2, XP_021702706.1, XP_021702708.1, XP_001651580.2, XP_001660494.2, XP_001655538.2, XP_021702293.1, XP_001648461.1, XP_001648463.1, XP_001648458.1, XP_001656491.2, XP_001648454.1, XP_001648456.1, XP_001648457.1, XP_001648460.2, XP_001650230.1, XP_001658269.2, XP_001658110.2, XP_001654349.2, XP_011493585.1, XP_021706635.1, XP_021706636.1, XP_021706637.1, XP_021706638.1, XP_021712085.1, XP_021712086.1, XP_021712087.1, XP_021712088.1, XP_021712089.1, XP_021712090.1, XP_001655106.1, XP_001655104.1, XP_001655105.1, XP_001652982.2, XP_011493157.1, XP_001659009.1, XP_021711304.1, XP_021701536.1, XP_001659011.2, XP_001654269.2, XP_001658792.2